AGORA 1.03 Lactobacillus johnsonii DPC 6026: Terpenoid backbone biosynthesis
Organism: Lactobacillus johnsonii DPC 6026
6 reactions and 4 genes.

- Glyceraldehyde 3-phosphate + H+ + pyruvate => CO2 + 1-deoxy-D-xylulose 5-phosphate in the cytosol. 1-deoxy-D-xylulose 5-phosphate synthase (EC 2.2.1.7), encoded by 909954.6.peg.409 or 909954.6.peg.408.
- 2-trans,6-trans,10-trans-geranylgeranyl diphosphate(3-) + Isopentenyl diphosphate => all-trans-Pentaprenyl diphosphate + Diphosphate in the cytosol. geranylgeranyltranstransferase (EC 2.5.1.81), encoded by 909954.6.peg.411.
- Isopentenyl diphosphate + all-trans-Pentaprenyl diphosphate => all-trans-Hexaprenyl diphosphate + Diphosphate in the cytosol. trans-pentaprenyltranstransferase (EC 2.5.1.-), encoded by 909954.6.peg.411.
- all-trans-Hexaprenyl diphosphate + Isopentenyl diphosphate => all-trans-Heptaprenyl diphosphate + Diphosphate in the cytosol. trans-hexaprenyltranstransferase (EC 2.5.1.-), encoded by 909954.6.peg.411.
- all-trans-Heptaprenyl diphosphate + Isopentenyl diphosphate => all-trans-Octaprenyl diphosphate + Diphosphate in the cytosol. all-trans-Heptaprenyltransferase, no gene assigned.
- 7 Isopentenyl diphosphate + trans,trans,cis-Geranylgeranyl diphosphate => 7 Diphosphate + Undecaprenyl diphosphate in the cytosol. di-trans,poly-cis-Decaprenyl-diphosphate:isopentenyl-diphosphate, encoded by 909954.6.peg.771.

Genes: 909954.6.peg.409, 909954.6.peg.408, 909954.6.peg.411, 909954.6.peg.771